One subsystem of AGORA2 Bacillus cereus W, a genome-scale metabolic model of Bacillus cereus W, version 2.01: 13 reactions and 25 genes.

1. 2-Hydroxy-3-oxoadipate glyoxylate-lyase (carboxylating)
   2-Hydroxy-3-oxoadipate + CO2 <-> 2-Oxoglutarate + glyoxylate + H+  (cytosol)
   Genes: BCW_RS05475 or WP_001059242.1

2. glu-L[c]:ferredoxin oxidoreductase (transaminating), EC 1.4.7.1
   Oxidized ferredoxin + 2 L-glutamate <-> 2-Oxoglutarate + Reduced ferredoxin + L-glutamine  (cytosol)
   Genes: BCW_RS11510

3. Glyoxylate Oxidase
   glyoxylate + H2O + NAD+ -> 2 H+ + NADH + oxalate(2-)  (cytosol)
   Genes: WP_000716441.1 or BCW_RS17905 or BCW_RS11965 or WP_000080288.1 or WP_000116798.1

4. Glyoxylate:NADP+ oxidoreductase (CoA-oxalylating)
   CoA + glyoxylate + NADP+ <-> NADPH + oxalyl-CoA  (cytosol)
   Genes: WP_001984688.1 or WP_001081142.1

5. Glyoxylate synthase, reversible, EC 2.3.3.9
   CoA + H+ + L-malate <-> Acetyl-CoA + glyoxylate + H2O  (cytosol)
   Genes: BCW_RS22385

6. Glycolate dehydrogenase (NAD), EC 1.1.1.26
   glyoxylate + H+ + NADH -> glycolate + NAD+  (cytosol)
   Genes: ((BCW_RS05225 or BCW_RS17235) and (BCW_RS17235 or BCW_RS05225)) or (BCW_RS17235 or BCW_RS05225) or WP_001062845.1

7. Glycolate oxidase, EC 1.1.3.15
   glycolate + O2 -> glyoxylate + Hydrogen peroxide  (cytosol)
   Genes: WP_000209631.1 or (BCW_RS17850 and unknown gene)

8. Glycolate Dehydrogenase (NADP), EC 1.1.1.79
   glyoxylate + H+ + NADPH -> glycolate + NADP+  (cytosol)
   Genes: (BCW_RS17235 or BCW_RS05225) and (BCW_RS05225 or BCW_RS17235)

9. (R)-3-Hydroxybutanoyl-CoA:NADP+ oxidoreductase
   (R)-3-hydroxybutanoyl-CoA(4-) + NADP+ <-> Acetoacetyl-CoA + H+ + NADPH  (cytosol)
   Genes: (BCW_RS17750 or WP_000250412.1) or (BCW_RS17750 or WP_000250412.1)

10. Formate Dehydrogenase, EC 1.2.1.2
   Formate + NAD+ -> CO2 + NADH  (cytosol)
   Genes: (BCW_RS11870 or BCW_RS19210) or (BCW_RS11885 or BCW_RS19205)

11. Phosphoglycolate Phosphatase, EC 3.1.3.18
   2-phosphonatoglycolate(3-) + H2O -> glycolate + phosphate  (cytosol)
   Genes: WP_000288836.1 or BCW_RS10295

12. tartronate semialdehyde reductase irreversible
   2-Hydroxy-3-oxopropanoate + H+ + NADH -> D-glycerate + NAD+  (cytosol)
   Genes: BCW_RS14895 or BCW_RS14895

13. tartronate semialdehyde reductase, NADP, EC 1.1.1.60
   2-Hydroxy-3-oxopropanoate + H+ + NADPH <-> D-glycerate + NADP+  (cytosol)
   Genes: BCW_RS14895 or BCW_RS14895

Subsystem: Glyoxylate and dicarboxylate metabolism